Carbon fixation in photosynthetic organisms - Synechocystis sp. PCC 6803 PCC-P
KEGG pathway syq00710
Organism: Synechocystis sp. PCC 6803 PCC-P (Prokaryotes > Bacteria > Cyanobacteriota > Synechocystis)
Genes are placed on KEGG's reference pathway by orthology. The organism may not use every step.
Class: Metabolism > Energy metabolism

## Reductive pentose phosphate cycle (Calvin cycle) (module M00165, complete in this genome)
Step 1: CO2 + D-Ribulose 1,5-bisphosphate => 3-Phospho-D-glycerate. D-Ribulose 1,5-bisphosphate + CO2 + H2O <=> 2 3-Phospho-D-glycerate (R00024, EC 4.1.1.39). Catalysed by ribulose-bisphosphate carboxylase large chain: rbcL (SYNPCCP_2223); ribulose-bisphosphate carboxylase small chain: rbcS (SYNPCCP_2225).
Step 2: 3-Phospho-D-glycerate => 3-Phospho-D-glyceroyl phosphate. ATP + 3-Phospho-D-glycerate <=> ADP + 3-Phospho-D-glyceroyl phosphate (R01512, EC 2.7.2.3). Catalysed by phosphoglycerate kinase: pgk (SYNPCCP_1948).
Step 3: 3-Phospho-D-glyceroyl phosphate => D-Glyceraldehyde 3-phosphate. D-Glyceraldehyde 3-phosphate + Orthophosphate + NAD+ <=> 3-Phospho-D-glyceroyl phosphate + NADH + H+ (R01061, EC 1.2.1.12, 1.2.1.59). Catalysed by glyceraldehyde 3-phosphate dehydrogenase (phosphorylating): gap1 (SYNPCCP_1034); glyceraldehyde-3-phosphate dehydrogenase (NAD(P)+) (phosphorylating): gap2 (SYNPCCP_2927). Alternatively: D-Glyceraldehyde 3-phosphate + Orthophosphate + NADP+ <=> 3-Phospho-D-glyceroyl phosphate + NADPH + H+ (R01063, EC 1.2.1.59). Catalysed by glyceraldehyde-3-phosphate dehydrogenase (NAD(P)+) (phosphorylating): gap2.
Step 4: D-Glyceraldehyde 3-phosphate <=> Glycerone phosphate (R01015, EC 5.3.1.1). Catalysed by triosephosphate isomerase (TIM): tpi (SYNPCCP_2178).
Step 5: D-Glyceraldehyde 3-phosphate + Glycerone phosphate => D-Fructose 1,6-bisphosphate. D-Fructose 1,6-bisphosphate <=> Glycerone phosphate + D-Glyceraldehyde 3-phosphate (R01068, EC 4.1.2.13). Catalysed by fructose-bisphosphate aldolase, class I: fda (SYNPCCP_1828); fructose-bisphosphate aldolase, class II: fbaA (SYNPCCP_2217).
Step 6: D-Fructose 1,6-bisphosphate => D-Fructose 6-phosphate. D-Fructose 1,6-bisphosphate + H2O <=> D-Fructose 6-phosphate + Orthophosphate (R00762, EC 3.1.3.11). Catalysed by fructose-1,6-bisphosphatase I: fbp (SYNPCCP_1843); fructose-1,6-bisphosphatase II / sedoheptulose-1,7-bisphosphatase: glpX (SYNPCCP_1411).
Step 7: D-Fructose 6-phosphate + D-Glyceraldehyde 3-phosphate <=> D-Erythrose 4-phosphate + D-Xylulose 5-phosphate (R01067, EC 2.2.1.1). Catalysed by transketolase: tktA (SYNPCCP_0735).
Step 8: D-Erythrose 4-phosphate + Glycerone phosphate => Sedoheptulose 1,7-bisphosphate. Sedoheptulose 1,7-bisphosphate <=> Glycerone phosphate + D-Erythrose 4-phosphate (R01829, EC 4.1.2.13). Catalysed by fructose-bisphosphate aldolase, class I: fda; fructose-bisphosphate aldolase, class II: fbaA.
Step 9: From the product of step 7: D-Erythrose 4-phosphate + D-Fructose 6-phosphate => Sedoheptulose 7-phosphate + D-Glyceraldehyde 3-phosphate. Sedoheptulose 7-phosphate + D-Glyceraldehyde 3-phosphate <=> D-Erythrose 4-phosphate + D-Fructose 6-phosphate (R08575, EC 2.2.1.2). Catalysed by transaldolase: talB (SYNPCCP_0236).
Step 10: From the product of step 8: Sedoheptulose 1,7-bisphosphate => Sedoheptulose 7-phosphate. Sedoheptulose 1,7-bisphosphate + H2O <=> Sedoheptulose 7-phosphate + Orthophosphate (R01845, EC 3.1.3.11, 3.1.3.37). Catalysed by fructose-1,6-bisphosphatase II / sedoheptulose-1,7-bisphosphatase: glpX.
Step 11: Sedoheptulose 7-phosphate + D-Glyceraldehyde 3-phosphate <=> D-Ribose 5-phosphate + D-Xylulose 5-phosphate (R01641, EC 2.2.1.1). Catalysed by transketolase: tktA.
Step 12: D-Ribose 5-phosphate <=> D-Ribulose 5-phosphate (R01056, EC 5.3.1.6). Catalysed by ribose 5-phosphate isomerase A: rpiA (SYNPCCP_2448); ribose 5-phosphate isomerase B: rpiB (SYNPCCP_1752).
Step 13: From the product of step 11: D-Xylulose 5-phosphate => D-Ribulose 5-phosphate. D-Ribulose 5-phosphate <=> D-Xylulose 5-phosphate (R01529, EC 5.1.3.1). Catalysed by ribulose-phosphate 3-epimerase: cfxE (SYNPCCP_1561).
Step 14: D-Ribulose 5-phosphate => D-Ribulose 1,5-bisphosphate. ATP + D-Ribulose 5-phosphate <=> ADP + D-Ribulose 1,5-bisphosphate (R01523, EC 2.7.1.19). Catalysed by phosphoribulokinase: prk (SYNPCCP_1882).

## CAM (Crassulacean acid metabolism), dark (module M00168, complete in this genome)
Step 1: Phosphoenolpyruvate + CO2 => Oxaloacetate. Orthophosphate + Oxaloacetate <=> H2O + Phosphoenolpyruvate + CO2 (R00345, EC 4.1.1.31). Catalysed by phosphoenolpyruvate carboxylase: ppc (SYNPCCP_1817).
Step 2: Oxaloacetate => (S)-Malate. (S)-Malate + NAD+ <=> Oxaloacetate + NADH + H+ (R00342, EC 1.1.1.37). Catalysed by malate dehydrogenase: citH (SYNPCCP_2505).

## Modules complete in this genome
  CAM (Crassulacean acid metabolism), dark (M00168)
  Reductive pentose phosphate cycle (Calvin cycle) (M00165)
